Pathway: Riboflavin metabolism - Alteromonas macleodii ATCC 27126
KEGG pathway amac00740
Organism: Alteromonas macleodii ATCC 27126 (Prokaryotes > Bacteria > other Gammaproteobacteria > Alteromonas)
The steps and any description are KEGG's general ones. This genome's genes are matched to them by orthology.
Class: Metabolism > Metabolism of cofactors and vitamins

Riboflavin biosynthesis, plants and bacteria, GTP => riboflavin/FMN/FAD (module M00125, complete in this genome)
1) GTP => 2,5-Diamino-6-(5-phospho-D-ribosylamino)pyrimidin-4(3H)-one. GTP + 4 H2O <=> Formate + 2,5-Diamino-6-(5-phospho-D-ribosylamino)pyrimidin-4(3H)-one + 2 Orthophosphate (R00425, EC 3.5.4.25). Catalysed by GTP cyclohydrolase II: MASE_00675; 3,4-dihydroxy 2-butanone 4-phosphate synthase / GTP cyclohydrolase II: MASE_12415.
2) 2,5-Diamino-6-(5-phospho-D-ribosylamino)pyrimidin-4(3H)-one => 5-Amino-6-(5'-phosphoribosylamino)uracil. 2,5-Diamino-6-(5-phospho-D-ribosylamino)pyrimidin-4(3H)-one + H2O <=> 5-Amino-6-(5'-phosphoribosylamino)uracil + Ammonia (R03459, EC 3.5.4.26). Catalysed by diaminohydroxyphosphoribosylaminopyrimidine deaminase / 5-amino-6-(5-phosphoribosylamino)uracil reductase: MASE_12425.
3) 5-Amino-6-(5'-phosphoribosylamino)uracil => 5-Amino-6-(5'-phospho-D-ribitylamino)uracil. 5-Amino-6-(5'-phospho-D-ribitylamino)uracil + NADP+ <=> 5-Amino-6-(5'-phosphoribosylamino)uracil + NADPH + H+ (R03458, EC 1.1.1.193). Catalysed by diaminohydroxyphosphoribosylaminopyrimidine deaminase / 5-amino-6-(5-phosphoribosylamino)uracil reductase: MASE_12425.
4) 5-Amino-6-(5'-phospho-D-ribitylamino)uracil => 5-Amino-6-(1-D-ribitylamino)uracil. 5-Amino-6-(5'-phospho-D-ribitylamino)uracil + H2O <=> 5-Amino-6-(1-D-ribitylamino)uracil + Orthophosphate (R07280, EC 3.1.3.104). Catalysed by FMN hydrolase / 5-amino-6-(5-phospho-D-ribitylamino)uracil phosphatase: MASE_00740.
5) New starting compound: D-Ribulose 5-phosphate => L-3,4-Dihydroxybutan-2-one 4-phosphate. D-Ribulose 5-phosphate <=> L-3,4-Dihydroxybutan-2-one 4-phosphate + Formate (R07281, EC 4.1.99.12). Catalysed by 3,4-dihydroxy 2-butanone 4-phosphate synthase / GTP cyclohydrolase II: MASE_12415.
6) 5-Amino-6-(1-D-ribitylamino)uracil + L-3,4-Dihydroxybutan-2-one 4-phosphate => 6,7-Dimethyl-8-(D-ribityl)lumazine. 5-Amino-6-(1-D-ribitylamino)uracil + L-3,4-Dihydroxybutan-2-one 4-phosphate <=> 6,7-Dimethyl-8-(D-ribityl)lumazine + 2 H2O + Orthophosphate (R04457, EC 2.5.1.78). Catalysed by 6,7-dimethyl-8-ribityllumazine synthase: ribH (MASE_12410).
7) 6,7-Dimethyl-8-(D-ribityl)lumazine => Riboflavin. 2 6,7-Dimethyl-8-(D-ribityl)lumazine <=> Riboflavin + 5-Amino-6-(1-D-ribitylamino)uracil (R00066, EC 2.5.1.9). Catalysed by riboflavin synthase: MASE_12420.
8) Riboflavin => FMN. ATP + Riboflavin <=> ADP + FMN (R00549, EC 2.7.1.26). Catalysed by riboflavin kinase / FMN adenylyltransferase: MASE_12640.
9) FMN => FAD. ATP + FMN <=> Diphosphate + FAD (R00161, EC 2.7.7.2). Catalysed by riboflavin kinase / FMN adenylyltransferase: MASE_12640.

Further reactions
* FMN => Riboflavin. FMN + H2O <=> Riboflavin + Orthophosphate (R00548, EC 3.1.3.102). Catalysed by FMN hydrolase / 5-amino-6-(5-phospho-D-ribitylamino)uracil phosphatase: MASE_00740.
* Riboflavin => Reduced riboflavin. Reduced riboflavin + NADP+ <=> Riboflavin + NADPH + H+ (R05707, EC 1.5.1.41). Catalysed by NAD(P)H-flavin reductase: fre (MASE_16960).
* FMN => Reduced FMN. Reduced FMN + NAD+ <=> FMN + NADH + H+ (R05705, EC 1.5.1.41). Catalysed by NAD(P)H-flavin reductase: fre.
* Dimethylallyl phosphate + Reduced FMN => Prenylated FMNH2. Dimethylallyl phosphate + Reduced FMN <=> Prenylated FMNH2 + Orthophosphate (R11225, EC 2.5.1.129). Catalysed by flavin prenyltransferase: MASE_00795.
* Riboflavin => Reduced riboflavin. Reduced riboflavin + NAD+ <=> Riboflavin + NADH + H+ (R09750, EC 1.5.1.41). Catalysed by NAD(P)H-flavin reductase: fre.
* Dimethylallyl diphosphate => Dimethylallyl phosphate. Dimethylallyl diphosphate + H2O <=> Dimethylallyl phosphate + Orthophosphate (R12896, EC 3.6.1.-). Catalysed by ADP-ribose diphosphatase: MASE_02635; phosphatase NudJ: MASE_02910.

Modules complete in this genome
* Riboflavin biosynthesis, plants and bacteria, GTP => riboflavin/FMN/FAD (M00125)
